Pentose phosphate pathway in Leuconostoc argentinum KCTC 3773
Subsystem of AGORA 1.03 Leuconostoc argentinum KCTC 3773, a genome-scale metabolic model of Leuconostoc argentinum KCTC 3773. It holds 21 reactions and 24 genes.

1. Deoxyribokinase (DRBK), EC 2.7.1.15
   ATP + 2-deoxy-D-ribose → 2-deoxy-D-ribose 5-phosphate(2-) + ADP + H+  (cytosol)
   Genes: g.28083.CDS.576

2. beta-D-Glucose-6-phosphateNADP+ 1-oxoreductase (G6PBDH), EC 1.1.1.363, 1.1.1.49
   beta-D-glucose 6-phosphate + NADP+ ⇌ 6-phospho-D-glucono-1,5-lactone + H+ + NADPH  (cytosol)
   Genes: 886872.3.peg.150

3. Glucose 6-Phosphate Dehydrogenase (G6PDH2r), EC 1.1.1.363, 1.1.1.49
   D-Glucose 6-phosphate + NADP+ ⇌ 6-phospho-D-glucono-1,5-lactone + H+ + NADPH  (cytosol)
   Genes: 886872.3.peg.150

4. 6-Phosphogluconolactonase (PGL), EC 3.1.1.31
   6-phospho-D-glucono-1,5-lactone + H2O → 6-Phospho-D-gluconate + H+  (cytosol)
   Genes: 886872.3.peg.340

5. Phosphogluconate Dehydrogenase (GND), EC 1.1.1.351, 1.1.1.44
   6-Phospho-D-gluconate + NADP+ → CO2 + NADPH + D-ribulose 5-phosphate(2-)  (cytosol)
   Genes: 886872.3.peg.1709

6. Ribulose 5-Phosphate 3-Epimerase (RPE), EC 5.1.3.1
   D-ribulose 5-phosphate(2-) ⇌ D-xylulose 5-phosphate(2-)  (cytosol)
   Genes: g.28083.CDS.1568 or g.28083.CDS.449

7. Transketolase (TKT1), EC 2.2.1.1
   alpha-D-Ribose 5-phosphate + D-xylulose 5-phosphate(2-) ⇌ Glyceraldehyde 3-phosphate + Sedoheptulose 7-phosphate  (cytosol)
   Genes: 886872.3.peg.1737 or 886872.3.peg.503

8. Transaldolase (TALA), EC 2.2.1.2
   Glyceraldehyde 3-phosphate + Sedoheptulose 7-phosphate ⇌ D-Erythrose 4-phosphate + D-Fructose 6-phosphate  (cytosol)

9. Sedoheptulose 1,7-bisphosphate D-glyceraldehyde-3-phosphate-lyase (FBA3), EC 4.1.2, 4.1.2.13
   Sedoheptulose 1,7-bisphosphate ⇌ Dihydroxyacetone phosphate + D-Erythrose 4-phosphate  (cytosol)
   Genes: g.28083.CDS.530 or g.28083.CDS.552

10. Transketolase (TKT2), EC 2.2.1.1
   D-Erythrose 4-phosphate + D-xylulose 5-phosphate(2-) ⇌ D-Fructose 6-phosphate + Glyceraldehyde 3-phosphate  (cytosol)
   Genes: 886872.3.peg.1737 or 886872.3.peg.503

11. ATPSedoheptulose 7-phosphate 1-phosphotransferase (PFK_3), EC 2.7.1, 2.7.1.11
   ATP + Sedoheptulose 7-phosphate → ADP + H+ + Sedoheptulose 1,7-bisphosphate  (cytosol)
   Genes: g.28083.CDS.1673 or g.28083.CDS.1144

12. D-Xylulose 5-phosphate D-glyceraldehyde-3-phosphate-lyase (XU5PG3PL)
   phosphate + D-xylulose 5-phosphate(2-) → Acetyl phosphate + Glyceraldehyde 3-phosphate + H2O  (cytosol)
   Genes: g.28083.CDS.531

13. Ribose-5-Phosphate Isomerase (RPI), EC 5.3.1.6
   alpha-D-Ribose 5-phosphate ⇌ D-ribulose 5-phosphate(2-)  (cytosol)
   Genes: 886872.3.peg.1596 or 886872.3.peg.922

14. phosphogluconate dehydrogenase, NAD-dependent (GND2)
   6-Phospho-D-gluconate + NAD+ → CO2 + NADH + D-ribulose 5-phosphate(2-)  (cytosol)
   Genes: g.28083.CDS.1647

15. gluconokinase (GNK), EC 2.7.1.12
   ATP + D-gluconate → 6-Phospho-D-gluconate + ADP + H+  (cytosol)
   Genes: g.28083.CDS.1297 or g.28083.CDS.1297

16. Phosphopentomutase (PPM), EC 5.4.2, 5.4.2.2, 5.4.2.7
   alpha-D-Ribose 1-phosphate ⇌ alpha-D-Ribose 5-phosphate  (cytosol)
   Genes: g.28083.CDS.584

17. Phosphoribosylpyrophosphate Synthetase (PRPPS), EC 2.7.6.1
   ATP + alpha-D-Ribose 5-phosphate ⇌ AMP + H+ + 5-Phospho-alpha-D-ribose 1-diphosphate  (cytosol)
   Genes: g.28083.CDS.915 or g.28083.CDS.43

18. Ribokinase (RBK), EC 2.7.1.15
   ATP + D-ribose → ADP + H+ + alpha-D-Ribose 5-phosphate  (cytosol)
   Genes: g.28083.CDS.576

19. D-Ribulokinase (RBK_D)
   ATP + D-ribulose → ADP + H+ + D-ribulose 5-phosphate(2-)  (cytosol)
   Genes: (g.28083.CDS.401 or g.28083.CDS.801) or g.28083.CDS.1369

20. L-ribulokinase (L-ribulose) (RBK_L1), EC 2.7.1.16
   ATP + L-Ribulose → ADP + H+ + L-Ribulose 5-phosphate  (cytosol)
   Genes: g.28083.CDS.801 or g.28083.CDS.401

21. Xylulokinase (XYLK), EC 2.7.1.17
   ATP + D-xylulose → ADP + H+ + D-xylulose 5-phosphate(2-)  (cytosol)
   Genes: g.28083.CDS.704